Triacylglycerol Degradation TG(20:1(11Z)/18:1(11Z)/20:0) (SMP0013660, PW014524)

Organism: Arabidopsis thaliana
Category: Metabolite Pathway / Metabolic

Summary:
In higher plants, the primary seed storage reserve is triacylglycerol rather than carbohydrates. Thus, triacylglycerol degradation is an important pathway from which plants obtain energy for growth. First, triacylglycerol lipase, an enzyme localized to the oil body (storage vacuole) membrane, catalyzes the conversion of a triglyceride into a 1,2-diglyceride. Second, the predicted enzyme diglyceride lipase (coloured orange in the image) is theorized to catalyze the conversion of a 1,2-diglyceride iinto a 2-acylglycerol. Third, a 2-acylglycerol is spontaneously converted into a 1-monoglyceride. Fourth, acylhydrolase catalyzes the conversion of a 1-monoglyceride into glycerol. Fifth, glycerol kinase catalyzes the conversion of glycerol into glycerol 3-phosphate. Sixth, glycerol-3-phosphate dehydrogenase (coloured dark green in the image), localized to the mitochondrial inner membrane, catalyzes the conversion of glycerol 3-phosphate into glycerone phosphate.

Steps:
1. Water + TG(20:1(11Z)/18:1(11Z)/20:0) => DG(20:1(11Z)/18:1(11Z)/0:0) + Arachidic acid + Hydrogen Ion; catalyst: triacylglycerol lipase (SDP1); EC 3.1.1.3
2. DG(20:1(11Z)/18:1(11Z)/0:0) + Water => Hydrogen Ion + MG(0:0/18:1(11Z)/0:0) + 11Z-Eicosenoic acid; catalyst: diglyceride lipase (?); EC 3.1.1.34/3.1.1.79
3. MG(0:0/18:1(11Z)/0:0) => MG(18:1(11Z)/0:0/0:0); spontaneous
4. Water + MG(18:1(11Z)/0:0/0:0) => Glycerol + Hydrogen Ion + cis-Vaccenic acid; catalyst: acylhydrolase (DSEL); EC 3.1.1.23
5. Glycerol + Adenosine triphosphate <=> Adenosine diphosphate + Hydrogen Ion + Glycerol 3-phosphate; catalyst: glycerol kinase (NHO1); EC 2.7.1.30
6. Transport: Glycerol 3-phosphate [Cytosol] => Glycerol 3-phosphate [Mitochondrial Inner Membrane]; transporter: glycerol 3-phosphate transporter (?)
7. Glycerol 3-phosphate + an electron-transfer quinone => Glycerone phosphate + electron-transfer quinol; catalyst: glycerol-3-phosphate dehydrogenase (SDP6); EC 1.1.5.3

Linked pathways:
diacylglycerol and triacylglycerol biosynthesis via TG(20:1(11Z)/18:1(11Z)/20:0)

Proteins:
glycerol kinase (NHO1, Q9M8L4); acylhydrolase (DSEL, O49523); glycerol 3-phosphate transporter (?, Z0Z000); glycerol-3-phosphate dehydrogenase (SDP6, Q9SS48); diglyceride lipase (?, Z0Z000); triacylglycerol lipase (SDP1, Q9LZA6)

Metabolites:
11Z-Eicosenoic acid; Adenosine diphosphate; Adenosine triphosphate; Arachidic acid; DG(20:1(11Z)/18:1(11Z)/0:0); Glycerol; Glycerol 3-phosphate; Glycerone phosphate; Hydrogen Ion; MG(0:0/18:1(11Z)/0:0); MG(18:1(11Z)/0:0/0:0); TG(20:1(11Z)/18:1(11Z)/20:0); Water; an electron-transfer quinone; cis-Vaccenic acid; electron-transfer quinol

References:
PMID 22303259, PMID 21477884, PMID 14756771, PMID 12586344, PMID 11130712, PMID 27862469, PMID 11130713